Glucosinolate biosynthesis in Methanococcus maripaludis X1
Subsystem of Path2Models BMID000000141136, a genome-scale metabolic model of Methanococcus maripaludis X1. It holds 3 reactions and 2 genes.
The model assigns no subsystems; reactions are grouped by the KEGG pathway of their KEGG reaction, so a group may be only a fragment of its pathway. Arrows are two-way because the pipeline did not curate directions.

- 3-methyl-2-oxobutanoate + L-glutamate ⇌ L-valine zwitterion + 2-oxoglutarate in the intracellular. L-Valine:2-oxoglutarate aminotransferase (EC 2.6.1.42, 2.6.1.6), encoded by ilvE or MetaCyc_GH1C_147_MONOMER.
- 2-oxoglutarate + L-isoleucine zwitterion ⇌ (S)-3-methyl-2-oxovalerate + L-glutamate in the intracellular. L-Isoleucine:2-oxoglutarate aminotransferase (EC 2.6.1.42, 2.6.1.67), encoded by ilvE or MetaCyc_GH1C_147_MONOMER.
- 4-methyl-2-oxopentanoate + L-glutamate ⇌ L-leucine zwitterion + 2-oxoglutarate in the intracellular. L-Leucine:2-oxoglutarate aminotransferase (EC 2.6.1.42, 2.6.1.6, 2.6.1.67), encoded by ilvE or MetaCyc_GH1C_147_MONOMER.

Genes: ilvE, MetaCyc_GH1C_147_MONOMER